ADP-L-glycero-beta-D-manno-heptose biosynthesis in Citrobacter youngae
Subsystem of Citrobacter_youngae_Metacyc (JunGeng/Microbiota-D3), a genome-scale metabolic model of Citrobacter youngae. It holds 5 reactions and 5 genes.

1. D-sedoheptulose 7-phosphate isomerase (RXN0-4301), EC 5.3.1.28
   Sedoheptulose7-phosphate -> D-glycero-D-manno-heptose 7-phosphate  (system)
   Genes: WP_003024948.1 or lpcA

2. heptose 7-phosphate kinase (RXN0-4341), EC 2.7.1.167
   ATP + D-glycero-D-manno-heptose 7-phosphate -> ADP + D-glycero-beta-D-manno-heptose 1,7-bisphosphate + H+  (system)
   Genes: WP_048213251.1

3. D-glycero-beta-D-manno-heptose-1,7-bisphosphate 7-phosphatase (RXN0-4361), EC 3.1.3.82
   D-glycero-beta-D-manno-heptose 1,7-bisphosphate + H2O -> D-glycero-beta-D-manno-heptose 1-phosphate + phosphate  (system)
   Genes: WP_124021715.1

4. heptose 1-phosphate adenyltransferase (RXN0-4342), EC 2.7.7.70
   ATP + D-glycero-beta-D-manno-heptose 1-phosphate + H+ -> ADP-D-glycero-beta-D-manno-heptose + diphosphate  (system)
   Genes: WP_048213251.1

5. ADP-L-glycero-D-mannoheptose 6-epimerase (5.1.3.20-RXN), EC 5.1.3.20
   ADP-D-glycero-beta-D-manno-heptose -> ADP-L-glycero-beta-D-manno-heptose  (system)
   Genes: WP_124021913.1

Genes: WP_124021715.1, WP_048213251.1, WP_003024948.1, lpcA, WP_124021913.1